modelSCE_PHO (edkerk/pcSecYeastSpecies): Reactions with no subsystem (part 44 of 121)
Organism: Saccharomyces cerevisiae S288C
21266 reactions and 874 genes.

9886. r_YBR192W_subunit_degradation
   490 H2O + 490 ATP + YBR192W_subunit => 490 H+ + 490 phosphate + 25 L-glutamate + 10 L-methionine + 26 L-alanine + 15 L-glutamine + 490 ADP + 7 L-aspartate + 32 L-glycine + 16 L-arginine + 15 L-asparagine + 29 L-serine + 3 L-cysteine + 6 L-histidine + 27 L-isoleucine + 15 L-proline + 27 L-threonine + 8 L-tryptophan + 15 L-tyrosine + 29 L-leucine + 34 L-lysine + 15 L-phenylalanine + 24 L-valine  (cytoplasm)

9887. r_YBR199W_SP_degradation
   27 H2O + 27 ATP + YBR199W_sp => 27 H+ + 27 phosphate + L-methionine + 27 ADP + 2 L-arginine + 3 L-serine + 5 L-isoleucine + L-proline + 4 L-leucine + 2 L-lysine + L-phenylalanine + 2 L-valine  (cytoplasm)

9888. r_YBR204C_subunit_degradation
   487 H2O + 487 ATP + YBR204C_subunit => 487 H+ + 487 phosphate + 25 L-glutamate + 7 L-methionine + 18 L-alanine + 18 L-glutamine + 487 ADP + 24 L-aspartate + 18 L-glycine + 14 L-arginine + 22 L-asparagine + 19 L-serine + 9 L-cysteine + 10 L-histidine + 23 L-isoleucine + 15 L-proline + 14 L-threonine + 8 L-tryptophan + 10 L-tyrosine + 40 L-leucine + 30 L-lysine + 23 L-phenylalanine + 29 L-valine  (cytoplasm)

9889. r_YBR221C_subunit_degradation
   475 H2O + 475 ATP + YBR221C_subunit => 475 H+ + 475 phosphate + 30 L-glutamate + 9 L-methionine + 40 L-alanine + 10 L-glutamine + 475 ADP + 17 L-aspartate + 23 L-glycine + 19 L-arginine + 11 L-asparagine + 27 L-serine + L-cysteine + 4 L-histidine + 20 L-isoleucine + 20 L-proline + 23 L-threonine + L-tryptophan + 12 L-tyrosine + 28 L-leucine + 19 L-lysine + 20 L-phenylalanine + 33 L-valine  (cytoplasm)

9890. r_YBR229C_SP_degradation
   28 H2O + 28 ATP + YBR229C_sp => 28 H+ + 28 phosphate + L-methionine + 2 L-alanine + L-glutamine + 28 ADP + L-serine + L-cysteine + L-histidine + 2 L-threonine + L-tryptophan + 4 L-leucine + L-lysine + 4 L-phenylalanine + 3 L-valine  (cytoplasm)

9891. r_YBR241C_SP_degradation
   27 H2O + 27 ATP + YBR241C_sp => 27 H+ + 27 phosphate + 3 L-glutamate + 2 L-methionine + L-alanine + 27 ADP + 2 L-glycine + 2 L-arginine + L-asparagine + L-serine + L-isoleucine + 2 L-proline + 3 L-threonine + 2 L-leucine + L-lysine  (cytoplasm)

9892. r_YBR243C_SP_degradation
   27 H2O + 27 ATP + YBR243C_sp => 27 H+ + 27 phosphate + L-methionine + L-alanine + L-glutamine + 27 ADP + L-glycine + L-arginine + L-asparagine + 2 L-serine + L-cysteine + 2 L-isoleucine + L-threonine + 2 L-tyrosine + 5 L-leucine + L-lysine + L-phenylalanine  (cytoplasm)

9893. r_YBR244W_subunit_degradation
   210 H2O + 210 ATP + YBR244W_subunit => 210 H+ + 210 phosphate + 10 L-glutamate + 3 L-methionine + 3 L-alanine + 11 L-glutamine + 210 ADP + 9 L-aspartate + 13 L-glycine + L-arginine + 8 L-asparagine + 14 L-serine + 4 L-cysteine + 7 L-isoleucine + 5 L-proline + 6 L-threonine + L-tryptophan + 7 L-tyrosine + 15 L-leucine + 22 L-lysine + 13 L-phenylalanine + 11 L-valine  (cytoplasm)

9894. r_YBR249C_subunit_degradation
   481 H2O + 481 ATP + YBR249C_subunit => 481 H+ + 481 phosphate + 22 L-glutamate + 9 L-methionine + 37 L-alanine + 14 L-glutamine + 481 ADP + 20 L-aspartate + 35 L-glycine + 17 L-arginine + 24 L-asparagine + 21 L-serine + 5 L-cysteine + 8 L-histidine + 25 L-isoleucine + 15 L-proline + 22 L-threonine + 2 L-tryptophan + 7 L-tyrosine + 31 L-leucine + 23 L-lysine + 9 L-phenylalanine + 25 L-valine  (cytoplasm)

9895. r_YBR252W_subunit_degradation
   191 H2O + 191 ATP + YBR252W_subunit => 191 H+ + 191 phosphate + 4 L-glutamate + 4 L-methionine + 16 L-alanine + 7 L-glutamine + 191 ADP + 11 L-aspartate + 17 L-glycine + 7 L-arginine + 3 L-asparagine + 12 L-serine + L-histidine + 11 L-isoleucine + 4 L-proline + 12 L-threonine + 4 L-tyrosine + 7 L-leucine + 8 L-lysine + 4 L-phenylalanine + 16 L-valine  (cytoplasm)

9896. r_YBR263W_subunit_degradation
   637 H2O + 637 ATP + YBR263W_subunit => 637 H+ + 637 phosphate + 28 L-glutamate + 15 L-methionine + 39 L-alanine + 19 L-glutamine + 637 ADP + 21 L-aspartate + 43 L-glycine + 20 L-arginine + 18 L-asparagine + 43 L-serine + 4 L-cysteine + 14 L-histidine + 29 L-isoleucine + 25 L-proline + 25 L-threonine + 3 L-tryptophan + 19 L-tyrosine + 44 L-leucine + 35 L-lysine + 18 L-phenylalanine + 29 L-valine  (cytoplasm)

9897. r_YBR291C_subunit_degradation
   388 H2O + 388 ATP + YBR291C_subunit => 388 H+ + 388 phosphate + 9 L-glutamate + 8 L-methionine + 27 L-alanine + 7 L-glutamine + 388 ADP + 14 L-aspartate + 28 L-glycine + 14 L-arginine + 8 L-asparagine + 26 L-serine + 4 L-cysteine + 2 L-histidine + 18 L-isoleucine + 11 L-proline + 25 L-threonine + L-tryptophan + 11 L-tyrosine + 30 L-leucine + 23 L-lysine + 14 L-phenylalanine + 20 L-valine  (cytoplasm)

9898. r_YBR293W_SP_degradation
   27 H2O + 27 ATP + YBR293W_sp => 27 H+ + 27 phosphate + L-methionine + L-alanine + L-glutamine + 27 ADP + L-asparagine + 4 L-serine + 3 L-isoleucine + L-proline + 4 L-threonine + L-tryptophan + L-tyrosine + 2 L-leucine + L-phenylalanine  (cytoplasm)

9899. r_YBR296C_SP_degradation
   27 H2O + 27 ATP + YBR296C_sp => 27 H+ + 27 phosphate + 2 L-methionine + 5 L-alanine + L-glutamine + 27 ADP + 2 L-aspartate + L-histidine + 2 L-isoleucine + L-tyrosine + 3 L-leucine + 4 L-phenylalanine  (cytoplasm)

9900. r_YCL004W_subunit_degradation
   677 H2O + 677 ATP + YCL004W_subunit => 677 H+ + 677 phosphate + 19 L-glutamate + 6 L-methionine + 29 L-alanine + 24 L-glutamine + 677 ADP + 22 L-aspartate + 24 L-glycine + 26 L-arginine + 32 L-asparagine + 49 L-serine + 5 L-cysteine + 8 L-histidine + 33 L-isoleucine + 26 L-proline + 34 L-threonine + 7 L-tryptophan + 25 L-tyrosine + 64 L-leucine + 42 L-lysine + 26 L-phenylalanine + 21 L-valine  (cytoplasm)

9901. r_YCL005W_A_SP_degradation
   27 H2O + 27 ATP + YCL005W_A_sp => 27 H+ + 27 phosphate + 2 L-methionine + L-alanine + 27 ADP + L-glycine + 4 L-serine + L-isoleucine + L-threonine + L-tyrosine + L-leucine + 3 L-phenylalanine + 6 L-valine  (cytoplasm)

9902. r_YCL009C_subunit_degradation
   401 H2O + 401 ATP + YCL009C_subunit => 401 H+ + 401 phosphate + 23 L-glutamate + 8 L-methionine + 25 L-alanine + 12 L-glutamine + 401 ADP + 13 L-aspartate + 13 L-glycine + 21 L-arginine + 13 L-asparagine + 31 L-serine + 6 L-cysteine + 10 L-histidine + 16 L-isoleucine + 17 L-proline + 20 L-threonine + L-tryptophan + 5 L-tyrosine + 34 L-leucine + 10 L-lysine + 6 L-phenylalanine + 26 L-valine  (cytoplasm)

9903. r_YCL017C_subunit_degradation
   646 H2O + 646 ATP + YCL017C_subunit => 646 H+ + 646 phosphate + 29 L-glutamate + 14 L-methionine + 50 L-alanine + 11 L-glutamine + 646 ADP + 26 L-aspartate + 35 L-glycine + 29 L-arginine + 20 L-asparagine + 40 L-serine + 6 L-cysteine + 16 L-histidine + 29 L-isoleucine + 21 L-proline + 33 L-threonine + 3 L-tryptophan + 17 L-tyrosine + 42 L-leucine + 29 L-lysine + 15 L-phenylalanine + 33 L-valine  (cytoplasm)

9904. r_YCL043C_SP_degradation
   36 H2O + 36 ATP + YCL043C_sp => 36 H+ + 36 phosphate + L-glutamate + L-methionine + 6 L-alanine + 2 L-glutamine + 36 ADP + L-glycine + 6 L-serine + L-tryptophan + 4 L-leucine + L-lysine + 2 L-phenylalanine + 3 L-valine  (cytoplasm)

9905. r_YCL047C_subunit_degradation
   335 H2O + 335 ATP + YCL047C_subunit => 335 H+ + 335 phosphate + 14 L-glutamate + 7 L-methionine + 12 L-alanine + 13 L-glutamine + 335 ADP + 16 L-aspartate + 10 L-glycine + 10 L-arginine + 11 L-asparagine + 21 L-serine + 6 L-cysteine + 8 L-histidine + 14 L-isoleucine + 12 L-proline + 7 L-threonine + L-tryptophan + 9 L-tyrosine + 34 L-leucine + 22 L-lysine + 17 L-phenylalanine + 15 L-valine  (cytoplasm)

9906. r_YCL050C_subunit_degradation
   417 H2O + 417 ATP + YCL050C_subunit => 417 H+ + 417 phosphate + 29 L-glutamate + 11 L-methionine + 14 L-alanine + 11 L-glutamine + 417 ADP + 19 L-aspartate + 14 L-glycine + 5 L-arginine + 18 L-asparagine + 21 L-serine + 6 L-cysteine + 8 L-histidine + 17 L-isoleucine + 23 L-proline + 23 L-threonine + 2 L-tryptophan + 11 L-tyrosine + 36 L-leucine + 26 L-lysine + 17 L-phenylalanine + 11 L-valine  (cytoplasm)

9907. r_YCL052C_SP_degradation
   27 H2O + 27 ATP + YCL052C_sp => 27 H+ + 27 phosphate + L-glutamate + 2 L-methionine + L-alanine + 27 ADP + L-aspartate + L-glycine + 2 L-arginine + 2 L-asparagine + 2 L-histidine + L-isoleucine + L-proline + 2 L-threonine + L-tyrosine + L-leucine + 3 L-valine  (cytoplasm)

9908. r_YCL064C_subunit_degradation
   468 H2O + 468 ATP + YCL064C_subunit => 468 H+ + 468 phosphate + 16 L-glutamate + 8 L-methionine + 27 L-alanine + 15 L-glutamine + 468 ADP + 17 L-aspartate + 28 L-glycine + 12 L-arginine + 20 L-asparagine + 27 L-serine + 8 L-cysteine + 6 L-histidine + 35 L-isoleucine + 14 L-proline + 20 L-threonine + 2 L-tryptophan + 10 L-tyrosine + 23 L-leucine + 29 L-lysine + 15 L-phenylalanine + 29 L-valine  (cytoplasm)

9909. r_YCL069W_SP_degradation
   27 H2O + 27 ATP + YCL069W_sp => 27 H+ + 27 phosphate + 2 L-methionine + L-alanine + L-glutamine + 27 ADP + 4 L-glycine + L-arginine + L-asparagine + 2 L-serine + L-isoleucine + L-threonine + 3 L-leucine + 4 L-valine  (cytoplasm)

9910. r_YCR011C_SP_degradation
   32 H2O + 32 ATP + YCR011C_sp => 32 H+ + 32 phosphate + L-methionine + L-alanine + 32 ADP + L-glycine + 2 L-arginine + 5 L-serine + L-cysteine + L-histidine + L-isoleucine + 3 L-tyrosine + 6 L-leucine + L-phenylalanine + 2 L-valine  (cytoplasm)

9911. r_YCR024C_subunit_degradation
   639 H2O + 639 ATP + YCR024C_subunit => 639 H+ + 639 phosphate + 33 L-glutamate + 9 L-methionine + 17 L-alanine + 23 L-glutamine + 639 ADP + 18 L-aspartate + 24 L-glycine + 23 L-arginine + 24 L-asparagine + 44 L-serine + 8 L-cysteine + 14 L-histidine + 31 L-isoleucine + 25 L-proline + 35 L-threonine + 8 L-tryptophan + 20 L-tyrosine + 51 L-leucine + 34 L-lysine + 30 L-phenylalanine + 22 L-valine  (cytoplasm)

9912. r_YCR024C_A_SP_degradation
   27 H2O + 27 ATP + YCR024C_A_sp => 27 H+ + 27 phosphate + L-methionine + 2 L-alanine + 27 ADP + 3 L-glycine + L-cysteine + 4 L-isoleucine + L-proline + L-threonine + 4 L-leucine + L-phenylalanine + 3 L-valine  (cytoplasm)

9913. r_YCR028C_SP_degradation
   27 H2O + 27 ATP + YCR028C_sp => 27 H+ + 27 phosphate + 4 L-glutamate + 2 L-methionine + L-glutamine + 27 ADP + L-arginine + 5 L-serine + L-histidine + L-isoleucine + L-threonine + 3 L-lysine + 2 L-valine  (cytoplasm)

9914. r_YCR053W_subunit_degradation
   668 H2O + 668 ATP + YCR053W_subunit => 668 H+ + 668 phosphate + 36 L-glutamate + 8 L-methionine + 41 L-alanine + 19 L-glutamine + 668 ADP + 32 L-aspartate + 28 L-glycine + 16 L-arginine + 29 L-asparagine + 40 L-serine + 2 L-cysteine + 6 L-histidine + 36 L-isoleucine + 19 L-proline + 31 L-threonine + 4 L-tryptophan + 18 L-tyrosine + 46 L-leucine + 43 L-lysine + 30 L-phenylalanine + 31 L-valine  (cytoplasm)

9915. r_YCR068W_SP_degradation
   27 H2O + 27 ATP + YCR068W_sp => 27 H+ + 27 phosphate + L-methionine + L-alanine + 27 ADP + L-glycine + 2 L-arginine + 3 L-serine + L-cysteine + 2 L-histidine + L-isoleucine + 2 L-proline + 4 L-leucine + 2 L-lysine + L-phenylalanine  (cytoplasm)

9916. r_YDL004W_subunit_degradation
   208 H2O + 208 ATP + YDL004W_subunit => 208 H+ + 208 phosphate + 14 L-glutamate + 3 L-methionine + 20 L-alanine + 8 L-glutamine + 208 ADP + 2 L-aspartate + 9 L-glycine + 5 L-arginine + 8 L-asparagine + 20 L-serine + L-cysteine + 2 L-histidine + 7 L-isoleucine + 6 L-proline + 5 L-threonine + 2 L-tyrosine + 17 L-leucine + 10 L-lysine + 7 L-phenylalanine + 15 L-valine  (cytoplasm)

9917. r_YDL024C_SP_degradation
   26 H2O + 26 ATP + YDL024C_sp => 26 H+ + 26 phosphate + L-methionine + 2 L-alanine + 26 ADP + L-glycine + 2 L-serine + L-cysteine + 2 L-isoleucine + L-proline + 4 L-leucine + 2 L-lysine + L-phenylalanine + 3 L-valine  (cytoplasm)

9918. r_YDL042C_subunit_degradation
   730 H2O + 730 ATP + YDL042C_subunit => 730 H+ + 730 phosphate + 26 L-glutamate + 14 L-methionine + 29 L-alanine + 17 L-glutamine + 730 ADP + 34 L-aspartate + 27 L-glycine + 19 L-arginine + 35 L-asparagine + 42 L-serine + 11 L-cysteine + 17 L-histidine + 41 L-isoleucine + 35 L-proline + 30 L-threonine + 3 L-tryptophan + 22 L-tyrosine + 53 L-leucine + 49 L-lysine + 22 L-phenylalanine + 37 L-valine  (cytoplasm)

9919. r_YDL052C_SP_degradation
   27 H2O + 27 ATP + YDL052C_sp => 27 H+ + 27 phosphate + L-methionine + 2 L-alanine + 27 ADP + L-glycine + 2 L-arginine + 2 L-serine + L-isoleucine + 2 L-tyrosine + 5 L-leucine + L-phenylalanine + 4 L-valine  (cytoplasm)

9920. r_YDL066W_subunit_degradation
   556 H2O + 556 ATP + YDL066W_subunit => 556 H+ + 556 phosphate + 27 L-glutamate + 12 L-methionine + 30 L-alanine + 15 L-glutamine + 556 ADP + 28 L-aspartate + 28 L-glycine + 20 L-arginine + 13 L-asparagine + 29 L-serine + 3 L-cysteine + 8 L-histidine + 34 L-isoleucine + 16 L-proline + 29 L-threonine + 4 L-tryptophan + 17 L-tyrosine + 37 L-leucine + 41 L-lysine + 16 L-phenylalanine + 22 L-valine  (cytoplasm)

9921. r_YDL067C_subunit_degradation
   76 H2O + 76 ATP + YDL067C_subunit => 76 H+ + 76 phosphate + 4 L-glutamate + 5 L-methionine + 4 L-alanine + L-glutamine + 76 ADP + 2 L-aspartate + 5 L-glycine + 4 L-arginine + 2 L-asparagine + 2 L-serine + L-histidine + 6 L-isoleucine + L-proline + 3 L-threonine + 3 L-tryptophan + 2 L-tyrosine + 3 L-leucine + 6 L-lysine + 3 L-phenylalanine + 3 L-valine  (cytoplasm)

9922. r_YDL078C_subunit_degradation
   445 H2O + 445 ATP + YDL078C_subunit => 445 H+ + 445 phosphate + 20 L-glutamate + 8 L-methionine + 23 L-alanine + 11 L-glutamine + 445 ADP + 15 L-aspartate + 28 L-glycine + 11 L-arginine + 17 L-asparagine + 28 L-serine + L-cysteine + 6 L-histidine + 23 L-isoleucine + 15 L-proline + 16 L-threonine + 7 L-tyrosine + 38 L-leucine + 31 L-lysine + 13 L-phenylalanine + 33 L-valine  (cytoplasm)

9923. r_YDL080C_subunit_degradation
   791 H2O + 791 ATP + YDL080C_subunit => 791 H+ + 791 phosphate + 34 L-glutamate + 16 L-methionine + 36 L-alanine + 29 L-glutamine + 791 ADP + 27 L-aspartate + 38 L-glycine + 22 L-arginine + 36 L-asparagine + 42 L-serine + 11 L-cysteine + 13 L-histidine + 43 L-isoleucine + 33 L-proline + 37 L-threonine + 9 L-tryptophan + 23 L-tyrosine + 59 L-leucine + 31 L-lysine + 29 L-phenylalanine + 42 L-valine  (cytoplasm)

9924. r_YDL085W_subunit_degradation
   708 H2O + 708 ATP + YDL085W_subunit => 708 H+ + 708 phosphate + 35 L-glutamate + 18 L-methionine + 35 L-alanine + 20 L-glutamine + 708 ADP + 26 L-aspartate + 31 L-glycine + 23 L-arginine + 22 L-asparagine + 38 L-serine + 2 L-cysteine + 7 L-histidine + 32 L-isoleucine + 24 L-proline + 38 L-threonine + 7 L-tryptophan + 22 L-tyrosine + 58 L-leucine + 43 L-lysine + 27 L-phenylalanine + 38 L-valine  (cytoplasm)

9925. r_YDL120W_subunit_degradation
   226 H2O + 226 ATP + YDL120W_subunit => 226 H+ + 226 phosphate + 15 L-glutamate + 5 L-methionine + 11 L-alanine + 6 L-glutamine + 226 ADP + 9 L-aspartate + 9 L-glycine + 9 L-arginine + 9 L-asparagine + 14 L-serine + 2 L-cysteine + 5 L-histidine + 8 L-isoleucine + 10 L-proline + 9 L-threonine + 2 L-tryptophan + 4 L-tyrosine + 19 L-leucine + 10 L-lysine + 5 L-phenylalanine + 14 L-valine  (cytoplasm)

9926. r_YDL131W_subunit_degradation
   572 H2O + 572 ATP + YDL131W_subunit => 572 H+ + 572 phosphate + 24 L-glutamate + 7 L-methionine + 35 L-alanine + 8 L-glutamine + 572 ADP + 37 L-aspartate + 27 L-glycine + 20 L-arginine + 27 L-asparagine + 27 L-serine + 8 L-cysteine + 12 L-histidine + 38 L-isoleucine + 15 L-proline + 26 L-threonine + L-tryptophan + 12 L-tyrosine + 32 L-leucine + 33 L-lysine + 17 L-phenylalanine + 35 L-valine  (cytoplasm)

9927. r_YDL142C_subunit_degradation
   367 H2O + 367 ATP + YDL142C_subunit => 367 H+ + 367 phosphate + 9 L-glutamate + 7 L-methionine + 18 L-alanine + 7 L-glutamine + 367 ADP + 10 L-aspartate + 15 L-glycine + 16 L-arginine + 11 L-asparagine + 21 L-serine + 3 L-cysteine + 2 L-histidine + 24 L-isoleucine + 16 L-proline + 22 L-threonine + 3 L-tryptophan + 15 L-tyrosine + 38 L-leucine + 18 L-lysine + 15 L-phenylalanine + 14 L-valine  (cytoplasm)

9928. r_YDL171C_subunit_degradation
   2788 H2O + 2788 ATP + YDL171C_subunit => 2788 H+ + 2788 phosphate + 138 L-glutamate + 45 L-methionine + 152 L-alanine + 64 L-glutamine + 2788 ADP + 139 L-aspartate + 164 L-glycine + 102 L-arginine + 112 L-asparagine + 137 L-serine + 38 L-cysteine + 48 L-histidine + 144 L-isoleucine + 89 L-proline + 114 L-threonine + 25 L-tryptophan + 64 L-tyrosine + 207 L-leucine + 152 L-lysine + 73 L-phenylalanine + 139 L-valine  (cytoplasm)

9929. r_YDL174C_subunit_degradation
   763 H2O + 763 ATP + YDL174C_subunit => 763 H+ + 763 phosphate + 34 L-glutamate + 16 L-methionine + 39 L-alanine + 12 L-glutamine + 763 ADP + 45 L-aspartate + 36 L-glycine + 24 L-arginine + 30 L-asparagine + 41 L-serine + 12 L-cysteine + 16 L-histidine + 35 L-isoleucine + 28 L-proline + 38 L-threonine + 7 L-tryptophan + 15 L-tyrosine + 50 L-leucine + 50 L-lysine + 19 L-phenylalanine + 41 L-valine  (cytoplasm)

9930. r_YDL178W_subunit_degradation
   689 H2O + 689 ATP + YDL178W_subunit => 689 H+ + 689 phosphate + 39 L-glutamate + 14 L-methionine + 26 L-alanine + 15 L-glutamine + 689 ADP + 29 L-aspartate + 42 L-glycine + 20 L-arginine + 32 L-asparagine + 46 L-serine + 3 L-cysteine + 11 L-histidine + 27 L-isoleucine + 20 L-proline + 17 L-threonine + 3 L-tryptophan + 27 L-tyrosine + 55 L-leucine + 39 L-lysine + 20 L-phenylalanine + 46 L-valine  (cytoplasm)

9931. r_YDL198C_subunit_degradation
   390 H2O + 390 ATP + YDL198C_subunit => 390 H+ + 390 phosphate + 11 L-glutamate + 5 L-methionine + 23 L-alanine + 9 L-glutamine + 390 ADP + 11 L-aspartate + 28 L-glycine + 16 L-arginine + 16 L-asparagine + 23 L-serine + L-cysteine + 5 L-histidine + 19 L-isoleucine + 13 L-proline + 15 L-threonine + 3 L-tryptophan + 8 L-tyrosine + 35 L-leucine + 25 L-lysine + 22 L-phenylalanine + 13 L-valine  (cytoplasm)

9932. r_YDL205C_subunit_degradation
   425 H2O + 425 ATP + YDL205C_subunit => 425 H+ + 425 phosphate + 25 L-glutamate + 13 L-methionine + 16 L-alanine + 10 L-glutamine + 425 ADP + 25 L-aspartate + 25 L-glycine + 15 L-arginine + 7 L-asparagine + 18 L-serine + 8 L-cysteine + 8 L-histidine + 25 L-isoleucine + 13 L-proline + 16 L-threonine + L-tryptophan + 10 L-tyrosine + 39 L-leucine + 30 L-lysine + 7 L-phenylalanine + 17 L-valine  (cytoplasm)

9933. r_YDL215C_subunit_degradation
   1419 H2O + 1419 ATP + YDL215C_subunit => 1419 H+ + 1419 phosphate + 66 L-glutamate + 15 L-methionine + 47 L-alanine + 39 L-glutamine + 1419 ADP + 78 L-aspartate + 57 L-glycine + 38 L-arginine + 83 L-asparagine + 89 L-serine + 10 L-cysteine + 23 L-histidine + 86 L-isoleucine + 39 L-proline + 49 L-threonine + 7 L-tryptophan + 43 L-tyrosine + 117 L-leucine + 80 L-lysine + 66 L-phenylalanine + 61 L-valine  (cytoplasm)

9934. r_YDL236W_subunit_degradation
   405 H2O + 405 ATP + YDL236W_subunit => 405 H+ + 405 phosphate + 15 L-glutamate + 7 L-methionine + 16 L-alanine + 12 L-glutamine + 405 ADP + 21 L-aspartate + 28 L-glycine + 10 L-arginine + 15 L-asparagine + 23 L-serine + 5 L-cysteine + 3 L-histidine + 17 L-isoleucine + 11 L-proline + 19 L-threonine + 2 L-tryptophan + 13 L-tyrosine + 36 L-leucine + 24 L-lysine + 18 L-phenylalanine + 18 L-valine  (cytoplasm)

9935. r_YDR009W_subunit_degradation
   676 H2O + 676 ATP + YDR009W_subunit => 676 H+ + 676 phosphate + 30 L-glutamate + 11 L-methionine + 45 L-alanine + 16 L-glutamine + 676 ADP + 29 L-aspartate + 28 L-glycine + 25 L-arginine + 30 L-asparagine + 38 L-serine + 12 L-cysteine + 13 L-histidine + 26 L-isoleucine + 23 L-proline + 32 L-threonine + 3 L-tryptophan + 20 L-tyrosine + 45 L-leucine + 31 L-lysine + 30 L-phenylalanine + 34 L-valine  (cytoplasm)

9936. r_YDR019C_subunit_degradation
   520 H2O + 520 ATP + YDR019C_subunit => 520 H+ + 520 phosphate + 22 L-glutamate + 9 L-methionine + 27 L-alanine + 16 L-glutamine + 520 ADP + 20 L-aspartate + 33 L-glycine + 14 L-arginine + 20 L-asparagine + 24 L-serine + 3 L-cysteine + 11 L-histidine + 20 L-isoleucine + 18 L-proline + 23 L-threonine + 4 L-tryptophan + 15 L-tyrosine + 43 L-leucine + 34 L-lysine + 17 L-phenylalanine + 28 L-valine  (cytoplasm)

9937. r_YDR035W_subunit_degradation
   481 H2O + 481 ATP + YDR035W_subunit => 481 H+ + 481 phosphate + 25 L-glutamate + 9 L-methionine + 23 L-alanine + 12 L-glutamine + 481 ADP + 28 L-aspartate + 33 L-glycine + 20 L-arginine + 19 L-asparagine + 22 L-serine + 8 L-cysteine + 7 L-histidine + 29 L-isoleucine + 14 L-proline + 17 L-threonine + 3 L-tryptophan + 7 L-tyrosine + 35 L-leucine + 33 L-lysine + 12 L-phenylalanine + 15 L-valine  (cytoplasm)

9938. r_YDR036C_subunit_degradation
   650 H2O + 650 ATP + YDR036C_subunit => 650 H+ + 650 phosphate + 31 L-glutamate + 16 L-methionine + 34 L-alanine + 20 L-glutamine + 650 ADP + 21 L-aspartate + 22 L-glycine + 21 L-arginine + 33 L-asparagine + 40 L-serine + 8 L-cysteine + 6 L-histidine + 27 L-isoleucine + 24 L-proline + 41 L-threonine + 4 L-tryptophan + 17 L-tyrosine + 46 L-leucine + 36 L-lysine + 26 L-phenylalanine + 28 L-valine  (cytoplasm)

9939. r_YDR058C_subunit_degradation
   423 H2O + 423 ATP + YDR058C_subunit => 423 H+ + 423 phosphate + 13 L-glutamate + 9 L-methionine + 10 L-alanine + 7 L-glutamine + 423 ADP + 24 L-aspartate + 16 L-glycine + 10 L-arginine + 24 L-asparagine + 24 L-serine + 8 L-cysteine + 7 L-histidine + 25 L-isoleucine + 13 L-proline + 18 L-threonine + 6 L-tryptophan + 15 L-tyrosine + 29 L-leucine + 32 L-lysine + 16 L-phenylalanine + 21 L-valine  (cytoplasm)

9940. r_YDR098C_subunit_degradation
   325 H2O + 325 ATP + YDR098C_subunit => 325 H+ + 325 phosphate + 31 L-glutamate + 5 L-methionine + 13 L-alanine + 12 L-glutamine + 325 ADP + 16 L-aspartate + 12 L-glycine + 6 L-arginine + 15 L-asparagine + 23 L-serine + 3 L-cysteine + 6 L-histidine + 17 L-isoleucine + 11 L-proline + 11 L-threonine + 2 L-tryptophan + 5 L-tyrosine + 22 L-leucine + 13 L-lysine + 15 L-phenylalanine + 13 L-valine  (cytoplasm)

9941. r_YDR105C_SP_degradation
   27 H2O + 27 ATP + YDR105C_sp => 27 H+ + 27 phosphate + 2 L-methionine + 3 L-alanine + 27 ADP + 3 L-glycine + 4 L-serine + L-cysteine + L-isoleucine + L-proline + L-leucine + 2 L-phenylalanine + 3 L-valine  (cytoplasm)

9942. r_YDR148C_subunit_degradation
   601 H2O + 601 ATP + YDR148C_subunit => 601 H+ + 601 phosphate + 42 L-glutamate + 14 L-methionine + 43 L-alanine + 10 L-glutamine + 601 ADP + 18 L-aspartate + 27 L-glycine + 22 L-arginine + 18 L-asparagine + 39 L-serine + L-cysteine + 4 L-histidine + 22 L-isoleucine + 26 L-proline + 39 L-threonine + L-tryptophan + 8 L-tyrosine + 35 L-leucine + 43 L-lysine + 15 L-phenylalanine + 37 L-valine  (cytoplasm)

9943. r_YDR173C_subunit_degradation
   461 H2O + 461 ATP + YDR173C_subunit => 461 H+ + 461 phosphate + 28 L-glutamate + 10 L-methionine + 15 L-alanine + 9 L-glutamine + 461 ADP + 43 L-aspartate + 21 L-glycine + 16 L-arginine + 16 L-asparagine + 32 L-serine + 2 L-cysteine + 5 L-histidine + 19 L-isoleucine + 11 L-proline + 16 L-threonine + 2 L-tryptophan + 14 L-tyrosine + 41 L-leucine + 28 L-lysine + 14 L-phenylalanine + 14 L-valine  (cytoplasm)

9944. r_YDR178W_subunit_degradation
   235 H2O + 235 ATP + YDR178W_subunit => 235 H+ + 235 phosphate + 9 L-glutamate + 11 L-methionine + 12 L-alanine + 3 L-glutamine + 235 ADP + 6 L-aspartate + 13 L-glycine + 6 L-arginine + 5 L-asparagine + 16 L-serine + 2 L-cysteine + 3 L-histidine + 7 L-isoleucine + 11 L-proline + 13 L-threonine + 3 L-tryptophan + 10 L-tyrosine + 17 L-leucine + 13 L-lysine + 9 L-phenylalanine + 13 L-valine  (cytoplasm)

9945. r_YDR191W_subunit_degradation
   481 H2O + 481 ATP + YDR191W_subunit => 481 H+ + 481 phosphate + 17 L-glutamate + 10 L-methionine + 14 L-alanine + 12 L-glutamine + 481 ADP + 22 L-aspartate + 21 L-glycine + 24 L-arginine + 22 L-asparagine + 29 L-serine + 10 L-cysteine + 10 L-histidine + 20 L-isoleucine + 23 L-proline + 16 L-threonine + 10 L-tyrosine + 40 L-leucine + 29 L-lysine + 16 L-phenylalanine + 26 L-valine  (cytoplasm)

9946. r_YDR204W_subunit_degradation
   435 H2O + 435 ATP + YDR204W_subunit => 435 H+ + 435 phosphate + 24 L-glutamate + 12 L-methionine + 29 L-alanine + 8 L-glutamine + 435 ADP + 12 L-aspartate + 16 L-glycine + 28 L-arginine + 15 L-asparagine + 11 L-serine + 3 L-cysteine + 9 L-histidine + 22 L-isoleucine + 20 L-proline + 19 L-threonine + 4 L-tryptophan + 15 L-tyrosine + 43 L-leucine + 24 L-lysine + 9 L-phenylalanine + 13 L-valine  (cytoplasm)

9947. r_YDR208W_subunit_degradation
   1012 H2O + 1012 ATP + YDR208W_subunit => 1012 H+ + 1012 phosphate + 34 L-glutamate + 17 L-methionine + 30 L-alanine + 27 L-glutamine + 1012 ADP + 53 L-aspartate + 25 L-glycine + 46 L-arginine + 58 L-asparagine + 84 L-serine + 4 L-cysteine + 35 L-histidine + 48 L-isoleucine + 44 L-proline + 56 L-threonine + 3 L-tryptophan + 31 L-tyrosine + 66 L-leucine + 61 L-lysine + 28 L-phenylalanine + 30 L-valine  (cytoplasm)

9948. r_YDR231C_subunit_degradation
   266 H2O + 266 ATP + YDR231C_subunit => 266 H+ + 266 phosphate + 11 L-glutamate + 7 L-methionine + 14 L-alanine + 21 L-glutamine + 266 ADP + 10 L-aspartate + 9 L-glycine + 8 L-arginine + 8 L-asparagine + 22 L-serine + 2 L-cysteine + 3 L-histidine + 9 L-isoleucine + 10 L-proline + 8 L-threonine + 10 L-tryptophan + 3 L-tyrosine + 17 L-leucine + 21 L-lysine + 9 L-phenylalanine + 4 L-valine  (cytoplasm)

9949. r_YDR232W_subunit_degradation
   712 H2O + 712 ATP + YDR232W_subunit => 712 H+ + 712 phosphate + 25 L-glutamate + 10 L-methionine + 63 L-alanine + 18 L-glutamine + 712 ADP + 31 L-aspartate + 40 L-glycine + 22 L-arginine + 28 L-asparagine + 42 L-serine + 6 L-cysteine + 22 L-histidine + 32 L-isoleucine + 21 L-proline + 33 L-threonine + 4 L-tryptophan + 15 L-tyrosine + 49 L-leucine + 33 L-lysine + 20 L-phenylalanine + 35 L-valine  (cytoplasm)

9950. r_YDR234W_subunit_degradation
   900 H2O + 900 ATP + YDR234W_subunit => 900 H+ + 900 phosphate + 41 L-glutamate + 10 L-methionine + 60 L-alanine + 25 L-glutamine + 900 ADP + 33 L-aspartate + 58 L-glycine + 20 L-arginine + 39 L-asparagine + 50 L-serine + 9 L-cysteine + 16 L-histidine + 46 L-isoleucine + 34 L-proline + 39 L-threonine + 11 L-tryptophan + 17 L-tyrosine + 62 L-leucine + 53 L-lysine + 19 L-phenylalanine + 52 L-valine  (cytoplasm)

9951. r_YDR236C_subunit_degradation
   283 H2O + 283 ATP + YDR236C_subunit => 283 H+ + 283 phosphate + 9 L-glutamate + 5 L-methionine + 10 L-alanine + 8 L-glutamine + 283 ADP + 16 L-aspartate + 16 L-glycine + 9 L-arginine + 14 L-asparagine + 6 L-serine + 2 L-cysteine + 4 L-histidine + 17 L-isoleucine + 14 L-proline + 17 L-threonine + L-tryptophan + 10 L-tyrosine + 22 L-leucine + 9 L-lysine + 13 L-phenylalanine + 17 L-valine  (cytoplasm)

9952. r_YDR256C_subunit_degradation
   669 H2O + 669 ATP + YDR256C_subunit => 669 H+ + 669 phosphate + 23 L-glutamate + 9 L-methionine + 35 L-alanine + 33 L-glutamine + 669 ADP + 31 L-aspartate + 34 L-glycine + 26 L-arginine + 37 L-asparagine + 29 L-serine + 5 L-cysteine + 17 L-histidine + 27 L-isoleucine + 33 L-proline + 30 L-threonine + 8 L-tryptophan + 23 L-tyrosine + 27 L-leucine + 27 L-lysine + 30 L-phenylalanine + 32 L-valine  (cytoplasm)

9953. r_YDR261C_SP_degradation
   28 H2O + 28 ATP + YDR261C_sp => 28 H+ + 28 phosphate + L-methionine + L-alanine + L-glutamine + 28 ADP + L-glycine + 3 L-serine + L-cysteine + L-proline + L-threonine + 4 L-leucine + 2 L-lysine + 5 L-phenylalanine + L-valine  (cytoplasm)

9954. r_YDR268W_subunit_degradation
   492 H2O + 492 ATP + YDR268W_subunit => 492 H+ + 492 phosphate + 22 L-glutamate + 11 L-methionine + 23 L-alanine + 15 L-glutamine + 492 ADP + 22 L-aspartate + 17 L-glycine + 17 L-arginine + 18 L-asparagine + 33 L-serine + 2 L-cysteine + 12 L-histidine + 23 L-isoleucine + 17 L-proline + 17 L-threonine + 4 L-tryptophan + 12 L-tyrosine + 35 L-leucine + 35 L-lysine + 16 L-phenylalanine + 29 L-valine  (cytoplasm)

9955. r_YDR284C_SP_degradation
   27 H2O + 27 ATP + YDR284C_sp => 27 H+ + 27 phosphate + L-glutamate + L-methionine + L-alanine + 27 ADP + L-aspartate + L-glycine + 2 L-arginine + 2 L-asparagine + L-serine + 2 L-isoleucine + L-proline + L-threonine + L-tryptophan + L-leucine + 2 L-lysine + 2 L-phenylalanine + L-valine  (cytoplasm)

9956. r_YDR298C_subunit_degradation
   275 H2O + 275 ATP + YDR298C_subunit => 275 H+ + 275 phosphate + 11 L-glutamate + 2 L-methionine + 21 L-alanine + 5 L-glutamine + 275 ADP + 10 L-aspartate + 13 L-glycine + 7 L-arginine + 13 L-asparagine + 20 L-serine + L-cysteine + 3 L-histidine + 10 L-isoleucine + 8 L-proline + 9 L-threonine + 3 L-tyrosine + 28 L-leucine + 23 L-lysine + 8 L-phenylalanine + 18 L-valine  (cytoplasm)

9957. r_YDR315C_subunit_degradation
   365 H2O + 365 ATP + YDR315C_subunit => 365 H+ + 365 phosphate + 10 L-glutamate + 6 L-methionine + 7 L-alanine + 7 L-glutamine + 365 ADP + 20 L-aspartate + 8 L-glycine + 8 L-arginine + 27 L-asparagine + 15 L-serine + 9 L-cysteine + 9 L-histidine + 27 L-isoleucine + 10 L-proline + 18 L-threonine + 7 L-tryptophan + 15 L-tyrosine + 35 L-leucine + 24 L-lysine + 8 L-phenylalanine + 12 L-valine  (cytoplasm)

9958. r_YDR322C_A_subunit_degradation
   124 H2O + 124 ATP + YDR322C_A_subunit => 124 H+ + 124 phosphate + 11 L-glutamate + 3 L-methionine + 9 L-alanine + 2 L-glutamine + 124 ADP + 4 L-aspartate + 3 L-glycine + 3 L-arginine + 7 L-asparagine + 5 L-serine + L-cysteine + L-histidine + 3 L-isoleucine + 4 L-proline + 3 L-threonine + 3 L-tyrosine + 11 L-leucine + 11 L-lysine + 5 L-phenylalanine + 8 L-valine  (cytoplasm)

9959. r_YDR352W_SP_degradation
   27 H2O + 27 ATP + YDR352W_sp => 27 H+ + 27 phosphate + L-methionine + 27 ADP + 2 L-glycine + 2 L-asparagine + 5 L-serine + 2 L-cysteine + L-isoleucine + L-proline + L-threonine + L-tryptophan + 2 L-leucine + 2 L-phenylalanine + L-valine  (cytoplasm)

9960. r_YDR354W_subunit_degradation
   494 H2O + 494 ATP + YDR354W_subunit => 494 H+ + 494 phosphate + 22 L-glutamate + 7 L-methionine + 25 L-alanine + 7 L-glutamine + 494 ADP + 19 L-aspartate + 29 L-glycine + 6 L-arginine + 14 L-asparagine + 38 L-serine + 5 L-cysteine + 17 L-histidine + 22 L-isoleucine + 19 L-proline + 21 L-threonine + 4 L-tryptophan + 11 L-tyrosine + 49 L-leucine + 28 L-lysine + 13 L-phenylalanine + 25 L-valine  (cytoplasm)

9961. r_YDR367W_SP_degradation
   27 H2O + 27 ATP + YDR367W_sp => 27 H+ + 27 phosphate + 2 L-methionine + L-alanine + 27 ADP + L-glycine + L-arginine + 3 L-serine + 2 L-proline + L-threonine + L-tyrosine + 6 L-leucine + L-lysine + 2 L-phenylalanine  (cytoplasm)

9962. r_YDR371W_SP_degradation
   44 H2O + 44 ATP + YDR371W_sp => 44 H+ + 44 phosphate + L-glutamate + 2 L-methionine + L-alanine + L-glutamine + 44 ADP + L-glycine + L-arginine + 5 L-serine + L-cysteine + 3 L-histidine + 6 L-isoleucine + L-threonine + L-tyrosine + 6 L-leucine + L-lysine + L-phenylalanine + 2 L-valine  (cytoplasm)

9963. r_YDR376W_subunit_degradation
   640 H2O + 640 ATP + YDR376W_subunit => 640 H+ + 640 phosphate + 32 L-glutamate + 7 L-methionine + 18 L-alanine + 11 L-glutamine + 640 ADP + 30 L-aspartate + 34 L-glycine + 26 L-arginine + 30 L-asparagine + 41 L-serine + 5 L-cysteine + 10 L-histidine + 35 L-isoleucine + 22 L-proline + 23 L-threonine + 10 L-tryptophan + 14 L-tyrosine + 45 L-leucine + 45 L-lysine + 27 L-phenylalanine + 29 L-valine  (cytoplasm)

9964. r_YDR377W_subunit_degradation
   131 H2O + 131 ATP + YDR377W_subunit => 131 H+ + 131 phosphate + 3 L-glutamate + 3 L-methionine + 13 L-alanine + L-glutamine + 131 ADP + 2 L-aspartate + 7 L-glycine + 5 L-arginine + 5 L-asparagine + 7 L-serine + 6 L-histidine + 7 L-isoleucine + 7 L-proline + 2 L-threonine + L-tryptophan + 6 L-tyrosine + 6 L-leucine + 10 L-lysine + 6 L-phenylalanine + 5 L-valine  (cytoplasm)

9965. r_YDR408C_subunit_degradation
   278 H2O + 278 ATP + YDR408C_subunit => 278 H+ + 278 phosphate + 17 L-glutamate + 4 L-methionine + 21 L-alanine + 12 L-glutamine + 278 ADP + 10 L-aspartate + 13 L-glycine + 6 L-arginine + 6 L-asparagine + 12 L-serine + 5 L-cysteine + 7 L-histidine + 17 L-isoleucine + 9 L-proline + 9 L-threonine + 2 L-tryptophan + 6 L-tyrosine + 23 L-leucine + 17 L-lysine + 3 L-phenylalanine + 16 L-valine  (cytoplasm)

9966. r_YDR437W_SP_degradation
   27 H2O + 27 ATP + YDR437W_sp => 27 H+ + 27 phosphate + L-glutamate + 2 L-methionine + L-glutamine + 27 ADP + 2 L-serine + 2 L-isoleucine + 3 L-threonine + L-tryptophan + 4 L-tyrosine + 2 L-leucine + L-lysine + L-phenylalanine + L-valine  (cytoplasm)

9967. r_YDR440W_subunit_degradation
   756 H2O + 756 ATP + YDR440W_subunit => 756 H+ + 756 phosphate + 32 L-glutamate + 11 L-methionine + 20 L-alanine + 22 L-glutamine + 756 ADP + 36 L-aspartate + 28 L-glycine + 29 L-arginine + 41 L-asparagine + 58 L-serine + 10 L-cysteine + 10 L-histidine + 38 L-isoleucine + 27 L-proline + 33 L-threonine + 2 L-tryptophan + 25 L-tyrosine + 53 L-leucine + 56 L-lysine + 22 L-phenylalanine + 30 L-valine  (cytoplasm)

9968. r_YDR452W_SP_degradation
   27 H2O + 27 ATP + YDR452W_sp => 27 H+ + 27 phosphate + L-glutamate + 2 L-methionine + 27 ADP + L-glycine + 2 L-arginine + L-asparagine + 4 L-serine + L-proline + 4 L-lysine + 5 L-valine  (cytoplasm)

9969. r_YDR454C_subunit_degradation
   243 H2O + 243 ATP + YDR454C_subunit => 243 H+ + 243 phosphate + 15 L-glutamate + 4 L-methionine + 15 L-alanine + 4 L-glutamine + 243 ADP + 11 L-aspartate + 13 L-glycine + 7 L-arginine + 8 L-asparagine + 19 L-serine + L-cysteine + L-histidine + 11 L-isoleucine + 7 L-proline + 10 L-threonine + L-tryptophan + 6 L-tyrosine + 12 L-leucine + 19 L-lysine + 11 L-phenylalanine + 13 L-valine  (cytoplasm)

9970. r_YDR456W_SP_degradation
   27 H2O + 27 ATP + YDR456W_sp => 27 H+ + 27 phosphate + L-methionine + 3 L-alanine + 27 ADP + L-arginine + L-asparagine + L-serine + L-isoleucine + 2 L-threonine + 5 L-leucine + 3 L-lysine + L-phenylalanine + 2 L-valine  (cytoplasm)

9971. r_YDR483W_SP_degradation
   27 H2O + 27 ATP + YDR483W_sp => 27 H+ + 27 phosphate + L-methionine + 3 L-alanine + 27 ADP + L-glycine + 2 L-arginine + L-serine + 2 L-isoleucine + L-threonine + 4 L-leucine + L-lysine + 2 L-phenylalanine + 3 L-valine  (cytoplasm)

9972. r_YDR487C_subunit_degradation
   270 H2O + 270 ATP + YDR487C_subunit => 270 H+ + 270 phosphate + 11 L-glutamate + 9 L-methionine + 19 L-alanine + 8 L-glutamine + 270 ADP + 17 L-aspartate + 17 L-glycine + 10 L-arginine + 7 L-asparagine + 13 L-serine + 6 L-cysteine + 7 L-histidine + 12 L-isoleucine + 8 L-proline + 14 L-threonine + 3 L-tyrosine + 18 L-leucine + 11 L-lysine + 7 L-phenylalanine + 12 L-valine  (cytoplasm)

9973. r_YDR503C_SP_degradation
   27 H2O + 27 ATP + YDR503C_sp => 27 H+ + 27 phosphate + 2 L-glutamate + 2 L-methionine + L-alanine + L-glutamine + 27 ADP + L-aspartate + L-serine + L-histidine + L-isoleucine + 4 L-tyrosine + L-leucine + 3 L-lysine + 2 L-phenylalanine + L-valine  (cytoplasm)

9974. r_YDR508C_subunit_degradation
   861 H2O + 861 ATP + YDR508C_subunit => 861 H+ + 861 phosphate + 35 L-glutamate + 20 L-methionine + 54 L-alanine + 21 L-glutamine + 861 ADP + 26 L-aspartate + 53 L-glycine + 27 L-arginine + 29 L-asparagine + 55 L-serine + 13 L-cysteine + 10 L-histidine + 50 L-isoleucine + 24 L-proline + 27 L-threonine + 13 L-tryptophan + 26 L-tyrosine + 57 L-leucine + 36 L-lysine + 38 L-phenylalanine + 50 L-valine  (cytoplasm)

9975. r_YDR513W_SP_degradation
   27 H2O + 27 ATP + YDR513W_sp => 27 H+ + 27 phosphate + L-glutamate + L-methionine + L-alanine + 27 ADP + L-aspartate + 2 L-asparagine + 2 L-serine + 5 L-isoleucine + 2 L-threonine + 2 L-leucine + 3 L-phenylalanine + L-valine  (cytoplasm)

9976. r_YDR529C_subunit_degradation
   165 H2O + 165 ATP + YDR529C_subunit => 165 H+ + 165 phosphate + 12 L-glutamate + 3 L-methionine + 13 L-alanine + 5 L-glutamine + 165 ADP + 7 L-aspartate + 3 L-glycine + 7 L-arginine + 5 L-asparagine + 6 L-serine + L-cysteine + 3 L-histidine + 11 L-isoleucine + 8 L-proline + 4 L-threonine + L-tryptophan + 6 L-tyrosine + 16 L-leucine + 9 L-lysine + 3 L-phenylalanine + 5 L-valine  (cytoplasm)

9977. r_YDR530C_subunit_degradation
   422 H2O + 422 ATP + YDR530C_subunit => 422 H+ + 422 phosphate + 21 L-glutamate + 9 L-methionine + 16 L-alanine + 15 L-glutamine + 422 ADP + 26 L-aspartate + 12 L-glycine + 5 L-arginine + 17 L-asparagine + 22 L-serine + 8 L-cysteine + 12 L-histidine + 7 L-isoleucine + 22 L-proline + 19 L-threonine + 3 L-tryptophan + 10 L-tyrosine + 38 L-leucine + 28 L-lysine + 15 L-phenylalanine + 21 L-valine  (cytoplasm)

9978. r_YDR538W_subunit_degradation
   314 H2O + 314 ATP + YDR538W_subunit => 314 H+ + 314 phosphate + 11 L-glutamate + 6 L-methionine + 19 L-alanine + 3 L-glutamine + 314 ADP + 9 L-aspartate + 13 L-glycine + 16 L-arginine + 4 L-asparagine + 21 L-serine + 4 L-cysteine + 7 L-histidine + 19 L-isoleucine + 14 L-proline + 22 L-threonine + 3 L-tryptophan + 3 L-tyrosine + 26 L-leucine + 14 L-lysine + 12 L-phenylalanine + 17 L-valine  (cytoplasm)

9979. r_YEL004W_SP_degradation
   27 H2O + 27 ATP + YEL004W_sp => 27 H+ + 27 phosphate + L-methionine + 2 L-alanine + 27 ADP + 2 L-glycine + 2 L-asparagine + 2 L-serine + 2 L-cysteine + L-isoleucine + L-threonine + L-tryptophan + 2 L-leucine + L-lysine + 2 L-phenylalanine + 2 L-valine  (cytoplasm)

9980. r_YEL006W_subunit_degradation
   435 H2O + 435 ATP + YEL006W_subunit => 435 H+ + 435 phosphate + 8 L-glutamate + 10 L-methionine + 30 L-alanine + 15 L-glutamine + 435 ADP + 10 L-aspartate + 22 L-glycine + 12 L-arginine + 17 L-asparagine + 26 L-serine + 2 L-cysteine + 6 L-histidine + 19 L-isoleucine + 14 L-proline + 30 L-threonine + L-tryptophan + 17 L-tyrosine + 35 L-leucine + 22 L-lysine + 19 L-phenylalanine + 21 L-valine  (cytoplasm)

9981. r_YEL017C_A_SP_degradation
   27 H2O + 27 ATP + YEL017C_A_sp => 27 H+ + 27 phosphate + 2 L-methionine + L-alanine + 27 ADP + 3 L-glycine + L-serine + L-cysteine + 2 L-isoleucine + L-proline + L-threonine + 5 L-leucine + L-phenylalanine + 3 L-valine  (cytoplasm)

9982. r_YEL027W_SP_degradation
   27 H2O + 27 ATP + YEL027W_sp => 27 H+ + 27 phosphate + L-glutamate + L-methionine + 4 L-alanine + 27 ADP + 2 L-glycine + L-serine + 2 L-cysteine + 2 L-isoleucine + 2 L-proline + L-threonine + L-tyrosine + L-leucine + 2 L-phenylalanine + L-valine  (cytoplasm)